superpathway of chorismate metabolism in Alistipes onderdonkii WAL 8169 = DSM 19147
Subsystem of . (ModelSEED/MicrobiomeNotebooks), a genome-scale metabolic model of Alistipes onderdonkii WAL 8169 = DSM 19147. It holds 3 reactions and 3 genes.
The model file names no subsystems; reactions are grouped by the subsystem or pathway that their identifiers have in BiGG, VMH, KEGG or MetaCyc, so a group may be only a fragment of its pathway.

1. 1,4-dihydroxy-2-naphthoate octaprenyltransferase, EC 2.5.1.74
   1-4-Dihydroxy-2-naphthoate + Farnesylfarnesylgeraniol -> CO2 + PPi + 2-Demethylmenaquinol 8  (cytosol)
   Genes: EMIPPF_10205

2. S-adenosylmethione:2-demthylmenaquinole methyltransferase (menaquinone 8), EC 2.1.1.163
   S-Adenosyl-L-methionine + 2-Demethylmenaquinol 8 <-> S-Adenosyl-homocysteine + H+ + Menaquinol 8  (cytosol)
   Genes: EMIPPF_05150

3. GTP 7,8-8,9-dihydrolase, EC 3.5.4.16
   H2O + GTP -> Formate + H+ + 7,8-Dihydroneopterin 3'-triphosphate  (cytosol)
   Genes: EMIPPF_06795

Genes: EMIPPF_10205, EMIPPF_06795, EMIPPF_05150